Path2Models BMID000000141555: Cysteine and methionine metabolism
Organism: Staphylococcus aureus (strain MRSA252)
26 reactions and 21 genes.
The model assigns no subsystems; reactions are grouped by the KEGG pathway of their KEGG reaction, so a group may be only a fragment of its pathway. Arrows are two-way because the pipeline did not curate directions.

1. ATP:L-aspartate 4-phosphotransferase, EC 2.7.2.4
   ATP + L-aspartate(1-) ⇌ 4-phosphonato-L-aspartic acid(2-) + ADP  (intracellular)
   Genes: SAR1337 or SAR1405

2. L-Aspartate-4-semialdehyde:NADP+ oxidoreductase (phosphorylating), EC 1.2.1.11
   H(+) + 4-phosphonato-L-aspartic acid(2-) + NADPH ⇌ L-aspartate 4-semialdehyde + NADP(+) + phosphate  (intracellular)
   Genes: SAR1406

3. L-Homoserine:NAD+ oxidoreductase, EC 1.1.1.3
   H(+) + NADH(2-) + L-aspartate 4-semialdehyde ⇌ L-homoserine zwitterion + NAD(+)  (intracellular)
   Genes: SAR1338

4. L-homoserine:NADP+ oxidoreductase, EC 1.1.1.3
   H(+) + L-aspartate 4-semialdehyde + NADPH ⇌ L-homoserine zwitterion + NADP(+)  (intracellular)
   Genes: SAR1338

5. Acetyl-CoA:L-homoserine O-acetyltransferase, EC 2.3.1.31
   CoA + O-acetyl-L-homoserine zwitterion ⇌ acetyl-CoA(4-) + L-homoserine zwitterion  (intracellular)
   Genes: SAR0012

6. acetyl-CoA:L-serine O-acetyltransferase, EC 2.3.1.30
   CoA + O-acetyl-L-serine zwitterion ⇌ acetyl-CoA(4-) + L-serine  (intracellular)
   Genes: SAR0532

7. L-Serine hydro-lyase, EC 4.3.1.17
   2-aminoacrylic acid + H2O ⇌ L-serine  (intracellular)
   Genes: SAR2610 or SAR2611

8. 3-Mercaptolactate:NAD+ oxidoreductase, EC 1.1.1.27
   H(+) + NADH(2-) + 3-mercaptopyruvate ⇌ NAD(+) + 3-Mercaptolactate  (intracellular)
   Genes: SAR0234 or SAR2680

9. Methylthioadenosine methylthioribohydrolase, EC 3.2.2.16, 3.2.2.9
   adenine + 5-S-methyl-5-thio-alpha-D-ribofuranose ⇌ 5'-S-methyl-5'-thioadenosine + H2O  (intracellular)
   Genes: SAR1676

10. L-cystathionine L-homocysteine-lyase (deaminating; pyruvate-forming), EC 4.4.1.8
   H2O + L-cystathionine dizwitterion ⇌ homocysteine zwitterion + NH4(+) + pyruvate  (intracellular)
   Genes: SAR0355

11. 5-Methyltetrahydropteroyltri-L-glutamate:L-homocysteine S-methyltransferase, EC 2.1.1.14
   homocysteine zwitterion + 5-methyltetrahydropteroyltri-L-glutamate(4-) ⇌ tetrahydropteroyltri-L-glutamate(4-) + L-methionine zwitterion  (intracellular)
   Genes: SAR0353 or SAR0354

12. ATP:L-methionine S-adenosyltransferase, EC 2.5.1.6
   H2O + ATP + L-methionine zwitterion ⇌ diphosphate(3-) + S-adenosyl-L-methionine + phosphate  (intracellular)
   Genes: SAR1870

13. S-Adenosyl-L-methionine:L-homocysteine S-methyltransferase, EC 2.1.1.-, 2.1.1.10
   H(+) + S-adenosyl-L-homocysteine + L-methionine zwitterion ⇌ homocysteine zwitterion + S-adenosyl-L-methionine  (intracellular)
   Genes: SAR0354 or SAR0353

14. S-(5-deoxy-D-ribos-5-yl)-L-homocysteine homocysteine-lyase [(4S)-4,5-dihydroxypentan-2,3-dione-forming], EC 4.4.1.21
   homocysteine zwitterion + (S)-4,5-dihydroxypentane-2,3-dione ⇌ S-(5-deoxy-D-ribos-5-yl)-L-homocysteine zwitterion  (intracellular)
   Genes: SAR2222

15. S-Adenosyl-L-homocysteine homocysteinylribohydrolase, EC 3.2.2.9
   adenine + S-(5-deoxy-D-ribos-5-yl)-L-homocysteine zwitterion ⇌ S-adenosyl-L-homocysteine + H2O  (intracellular)
   Genes: SAR1676

16. O4-succinyl-L-homoserine:hydrogen sulfide S-(3-amino-3-carboxypropyl)transferase, EC 2.5.1.-, 2.5.1.48, 4.2.99.9
   O-succinyl-L-homoserinate(1-) + hydrogen sulfide ⇌ homocysteine zwitterion + succinate(2-)  (intracellular)
   Genes: SAR0356 or SAR0460

17. O-acetyl-L-homoserine acetate-lyase (L-homocysteine forming), EC 2.5.1.49
   H(+) + thioredoxin + trioxidosulfanidosulfate(1-) + O-acetyl-L-homoserine zwitterion ⇌ homocysteine zwitterion + thioredoxin disulfide + acetate + HSO(3)(-)  (intracellular)
   Genes: SAR0356 or SAR0460

18. O3-acetyl-L-serine:hydrogen-sulfide 2-amino-2-carboxyethyltransferase, EC 2.5.1.47, 2.5.1.49, 2.5.1.65, 4.2.99.8
   acetate + L-cysteine zwitterion ⇌ O-acetyl-L-serine zwitterion + hydrogen sulfide  (intracellular)
   Genes: SAR0119 or SAR0459 or SAR0514

19. L-Cysteine hydrogen-sulfide-lyase (deaminating; pyruvate-forming), EC 4.1.99.1, 4.4.1.1, 4.4.1.8
   H2O + L-cysteine zwitterion ⇌ H(+) + NH4(+) + pyruvate + hydrogen sulfide  (intracellular)
   Genes: SAR0355

20. O-acetyl-L-homoserine:hydrogen sulfide S-(3-amino-3-carboxypropyl)transferase, EC 2.5.1.49, 4.2.99.10, 4.2.99.8
   O-acetyl-L-homoserine zwitterion + hydrogen sulfide ⇌ homocysteine zwitterion + acetate  (intracellular)
   Genes: SAR0356 or SAR0460

21. O-Acetyl-L-homoserine succinate-lyase (adding cysteine), EC 2.5.1.48, 2.5.1.49, 4.2.99.9
   H(+) + acetate + L-cystathionine dizwitterion ⇌ L-cysteine zwitterion + O-acetyl-L-homoserine zwitterion  (intracellular)
   Genes: SAR0356 or SAR0460

22. O-Succinyl-L-homoserine succinate-lyase (adding cysteine), EC 2.5.1.48, 4.2.99.9
   H(+) + succinate(2-) + L-cystathionine dizwitterion ⇌ L-cysteine zwitterion + O-succinyl-L-homoserinate(1-)  (intracellular)
   Genes: SAR0356 or SAR0460

23. O-Succinyl-L-homoserine succinate-lyase (deaminating; 2-oxobutanoate-forming), EC 2.5.1.48, 4.2.99.9
   H(+) + H2O + O-succinyl-L-homoserinate(1-) ⇌ 2 H(+) + NH4(+) + 2-oxobutanoate + succinate(2-)  (intracellular)
   Genes: SAR0356 or SAR0460

24. L-Cystine L-Cysteine-lyase (deaminating), EC 4.4.1.1, 4.4.1.8
   H2O + L-cystine zwitterion ⇌ NH4(+) + pyruvate + 3-disulfanyl-L-alanine zwitterion  (intracellular)
   Genes: SAR0355

25. 5-Methyltetrahydrofolate:L-homocysteine S-methyltransferase, EC 2.1.1.13, 2.1.1.14
   L-methionine zwitterion + (6S)-5,6,7,8-tetrahydrofolate ⇌ homocysteine zwitterion + 5-methyltetrahydrofolate(2-)  (intracellular)
   Genes: SAR0353 or SAR0354

26. Trimethylaminoacetate:L-homosysteine S-methyltransferase, EC 2.1.1.5
   homocysteine zwitterion + betaine ⇌ N,N-dimethylglycine zwitterion + L-methionine zwitterion  (intracellular)
   Genes: SAR0353 or SAR0354

Genes: SAR1337, SAR1405, SAR1406, SAR1338, SAR1676, SAR0355, SAR0353, SAR0354, SAR1870, SAR2222, SAR0356, SAR0460, SAR0119, SAR0459, SAR0514, SAR0532, SAR2610, SAR2611, SAR0234, SAR2680, SAR0012